A KEGG organism pathway
Organism: Ruegeria sp. AD91A (Prokaryotes > Bacteria > Alphaproteobacteria > Ruegeria)
Derived from the reference map by orthology, which does not show that the pathway is active here.

Reaction sequence 1
(1) Cob(II)yrinate a,c diamide => Adenosyl cobyrinate a,c diamide. 2 ATP + 2 Cob(II)yrinate a,c diamide + [Reduced NADPH---hemoprotein reductase] <=> 2 Triphosphate + 2 Adenosyl cobyrinate a,c diamide + [Oxidized NADPH---hemoprotein reductase] (R12184, EC 2.5.1.17). Catalysed by cob(I)alamin adenosyltransferase: D1823_10410; cob(I)alamin adenosyltransferase: cobO (D1823_15280).
(2) Adenosyl cobyrinate a,c diamide => Adenosyl cobyrinate hexaamide. Adenosyl cobyrinate a,c diamide + 4 L-Glutamine + 4 ATP + 4 H2O <=> Adenosyl cobyrinate hexaamide + 4 L-Glutamate + 4 Orthophosphate + 4 ADP (R05225, EC 6.3.5.10). Catalysed by adenosylcobyric acid synthase: D1823_08425.
(3) Adenosyl cobyrinate hexaamide => Adenosyl cobinamide. ATP + Adenosyl cobyrinate hexaamide + (R)-1-Aminopropan-2-ol <=> ADP + Orthophosphate + Adenosyl cobinamide (R07302, EC 6.3.1.10). Catalysed by cobalamin biosynthesis protein CobC: D1823_10675; adenosylcobinamide-phosphate synthase: D1823_10680.
(4) Adenosyl cobinamide => Adenosyl cobinamide phosphate. Adenosyl cobinamide + ATP <=> Adenosyl cobinamide phosphate + ADP (R05221, EC 2.7.1.156). Catalysed by adenosylcobinamide kinase / adenosylcobinamide-phosphate guanylyltransferase: D1823_11935. Alternatively: Adenosyl cobinamide + GTP <=> Adenosyl cobinamide phosphate + GDP (R06558, EC 2.7.1.156). Catalysed by adenosylcobinamide kinase / adenosylcobinamide-phosphate guanylyltransferase: D1823_11935.
  Alternative to steps 3-4: Adenosyl cobyrinate hexaamide => Adenosyl cobinamide phosphate. Adenosyl cobyrinate hexaamide + D-1-Aminopropan-2-ol O-phosphate + ATP <=> Adenosyl cobinamide phosphate + ADP + Orthophosphate (R06529, EC 6.3.1.10). Catalysed by cobalamin biosynthesis protein CobC: D1823_10675; adenosylcobinamide-phosphate synthase: D1823_10680.
(5) Adenosyl cobinamide phosphate => Adenosine-GDP-cobinamide. Adenosyl cobinamide phosphate + GTP <=> Adenosine-GDP-cobinamide + Diphosphate (R05222, EC 2.7.7.62). Catalysed by adenosylcobinamide kinase / adenosylcobinamide-phosphate guanylyltransferase: D1823_11935.
(6) New starting compound: Dimethylbenzimidazole => N1-(5-Phospho-alpha-D-ribosyl)-5,6-dimethylbenzimidazole. Nicotinate D-ribonucleotide + Dimethylbenzimidazole <=> Nicotinate + N1-(5-Phospho-alpha-D-ribosyl)-5,6-dimethylbenzimidazole + H+ (R04148, EC 2.4.2.21). Catalysed by nicotinate-nucleotide--dimethylbenzimidazole phosphoribosyltransferase: cobT (D1823_07255).
(7) N1-(5-Phospho-alpha-D-ribosyl)-5,6-dimethylbenzimidazole => alpha-Ribazole. N1-(5-Phospho-alpha-D-ribosyl)-5,6-dimethylbenzimidazole + H2O <=> alpha-Ribazole + Orthophosphate (R04594, EC 3.1.3.73). Catalysed by alpha-ribazole phosphatase: D1823_11940.
(8) Adenosine-GDP-cobinamide + alpha-Ribazole => Cobamide coenzyme. Cobamide coenzyme + GMP <=> Adenosine-GDP-cobinamide + alpha-Ribazole (R05223, EC 2.7.8.26). Catalysed by adenosylcobinamide-GDP ribazoletransferase: cobS (D1823_07260).

Reaction sequence 2 (genes listed for only part of it)
(1) L-Glutamate => L-Glutamyl-tRNA(Glu). tRNA(Glu) + L-Glutamate + ATP <=> L-Glutamyl-tRNA(Glu) + Diphosphate + AMP (R05578, EC 6.1.1.17). Catalysed by glutamyl-tRNA synthetase: D1823_11825, D1823_04730.
(2) L-Glutamyl-tRNA(Glu) => (S)-4-Amino-5-oxopentanoate. Reaction R04109. No gene is listed for this step.
(3) (S)-4-Amino-5-oxopentanoate => 5-Aminolevulinate. 5-Aminolevulinate <=> (S)-4-Amino-5-oxopentanoate (R02272, EC 5.4.3.8). Catalysed by glutamate-1-semialdehyde 2,1-aminomutase: D1823_12760.
(4) 5-Aminolevulinate => Porphobilinogen. 2 5-Aminolevulinate <=> Porphobilinogen + 2 H2O (R00036, EC 4.2.1.24). Catalysed by porphobilinogen synthase: D1823_04425.
(5) Porphobilinogen => Hydroxymethylbilane. 4 Porphobilinogen + H2O <=> Hydroxymethylbilane + 4 Ammonia (R00084, EC 2.5.1.61). Catalysed by hydroxymethylbilane synthase: D1823_12755.
(6) Hydroxymethylbilane => Uroporphyrinogen III. Hydroxymethylbilane <=> Uroporphyrinogen III + H2O (R03165, EC 4.2.1.75). Catalysed by uroporphyrinogen-III synthase: D1823_14545.
(7) Uroporphyrinogen III => Coproporphyrinogen III. Uroporphyrinogen III <=> Coproporphyrinogen III + 4 CO2 (R03197, EC 4.1.1.37). Catalysed by uroporphyrinogen decarboxylase: D1823_12750.
(8) Coproporphyrinogen III => Protoporphyrinogen IX. Coproporphyrinogen III + Oxygen <=> Protoporphyrinogen IX + 2 CO2 + 2 H2O (R03220, EC 1.3.3.3). Catalysed by coproporphyrinogen III oxidase: D1823_17845. Alternatively: Coproporphyrinogen III + 2 S-Adenosyl-L-methionine <=> Protoporphyrinogen IX + 2 CO2 + 2 L-Methionine + 2 5'-Deoxyadenosine (R06895, EC 1.3.98.3). Catalysed by oxygen-independent coproporphyrinogen III oxidase: hemN (D1823_17265).
(9) Protoporphyrinogen IX => Protoporphyrin. Protoporphyrinogen IX + 3 Quinone <=> Protoporphyrin + 3 Hydroquinone (R09489, EC 1.3.5.3). Catalysed by menaquinone-dependent protoporphyrinogen oxidase: D1823_11050. Alternatively: Protoporphyrinogen IX + 3 Acceptor <=> Protoporphyrin + 3 Reduced acceptor (R12605, EC 1.3.99.-). Catalysed by protoporphyrinogen IX oxidase: D1823_14745.
(10) Protoporphyrin => Heme. Protoporphyrin + Fe2+ <=> Heme + 2 H+ (R00310, EC 4.98.1.1). Catalysed by protoporphyrin/coproporphyrin ferrochelatase: D1823_13850.

Reaction sequence 3 (genes listed for only part of it)
(1) Uroporphyrinogen III => Precorrin 2. 2 S-Adenosyl-L-methionine + Uroporphyrinogen III <=> 2 S-Adenosyl-L-homocysteine + Precorrin 2 (R03194, EC 2.1.1.107). Catalysed by uroporphyrin-III C-methyltransferase: cobA (D1823_08550), cobA (D1823_20250), cobA (D1823_06230).
(2) Precorrin 2 => Precorrin 3A. S-Adenosyl-L-methionine + Precorrin 2 <=> S-Adenosyl-L-homocysteine + Precorrin 3A + H+ (R03948, EC 2.1.1.130). Catalysed by precorrin-2/cobalt-factor-2 C20-methyltransferase: D1823_08515.
(3) Precorrin 3A => Precorrin 3B. Precorrin 3A + Oxygen + NADH + H+ <=> Precorrin 3B + NAD+ + H2O (R05217, EC 1.14.13.83). Catalysed by precorrin-3B synthase: D1823_08505.
(4) Precorrin 3B => Precorrin 4. S-Adenosyl-L-methionine + Precorrin 3B <=> S-Adenosyl-L-homocysteine + Precorrin 4 (R05180, EC 2.1.1.131). Catalysed by precorrin-3B C17-methyltransferase / cobalt-factor III methyltransferase: cobJ (D1823_08520).
(5) Precorrin 4 => Precorrin 5. S-Adenosyl-L-methionine + Precorrin 4 <=> S-Adenosyl-L-homocysteine + Precorrin 5 (R05181, EC 2.1.1.133). Catalysed by precorrin-4/cobalt-precorrin-4 C11-methyltransferase: cobM (D1823_08540).
(6) Precorrin 5 => Precorrin 6X. Precorrin 6X + Acetate + S-Adenosyl-L-homocysteine <=> Precorrin 5 + S-Adenosyl-L-methionine + H2O (R05219, EC 2.1.1.152). Catalysed by precorrin-6A synthase: D1823_08555.
(7) Precorrin 6X => Precorrin 6Y. Precorrin 6Y + NADP+ <=> Precorrin 6X + NADPH + H+ (R05150, EC 1.3.1.54). Catalysed by precorrin-6A/cobalt-precorrin-6A reductase: D1823_08525.
(8) Precorrin 6Y => Precorrin 8X. Reaction R05149. No gene is listed for this step.
(9) Precorrin 8X <=> Hydrogenobyrinate (R05177, EC 5.4.99.61). Catalysed by precorrin-8X/cobalt-precorrin-8 methylmutase: D1823_08510.
(10) Hydrogenobyrinate => Hydrogenobyrinate a,c diamide. Hydrogenobyrinate + 2 L-Glutamine + 2 ATP + 2 H2O <=> Hydrogenobyrinate a,c diamide + 2 Orthophosphate + 2 L-Glutamate + 2 ADP (R05224, EC 6.3.5.9). Catalysed by cobyrinic acid a,c-diamide synthase: D1823_08545.
(11) Hydrogenobyrinate a,c diamide => Cob(II)yrinate a,c diamide. Hydrogenobyrinate a,c diamide + Cobalt ion + ATP + H2O <=> Cob(II)yrinate a,c diamide + Orthophosphate + ADP + H+ (R05227, EC 6.6.1.2). Catalysed by cobaltochelatase CobN: cobN (D1823_08500); cobaltochelatase CobS: cobS (D1823_01820); cobaltochelatase CobT: cobT (D1823_01815).

Reaction sequence 4 (genes listed for only part of it)
(1) Uroporphyrinogen III => Precorrin 2. Reaction R03194 (cobA), as in step 1 of reaction sequence 3.
(2) Precorrin 2 => Sirohydrochlorin. Reaction R03947. No gene is listed for this step.
(3) Sirohydrochlorin => Cobalt-sirohydrochlorin. Reaction R05807. No gene is listed for this step.
(4) Cobalt-sirohydrochlorin => Cobalt-factor III. Cobalt-sirohydrochlorin + S-Adenosyl-L-methionine <=> Cobalt-factor III + S-Adenosyl-L-homocysteine (R05808, EC 2.1.1.151). Catalysed by precorrin-2/cobalt-factor-2 C20-methyltransferase: D1823_08515.
(5) Cobalt-factor III => Cobalt-precorrin 4. S-Adenosyl-L-methionine + Cobalt-factor III + Reduced acceptor <=> S-Adenosyl-L-homocysteine + Cobalt-precorrin 4 + Acceptor (R11580, EC 2.1.1.272). Catalysed by precorrin-3B C17-methyltransferase / cobalt-factor III methyltransferase: cobJ.
(6) Cobalt-precorrin 4 => Cobalt-precorrin 5A. Cobalt-precorrin 4 + S-Adenosyl-L-methionine <=> Cobalt-precorrin 5A + S-Adenosyl-L-homocysteine (R05810, EC 2.1.1.271). Catalysed by precorrin-4/cobalt-precorrin-4 C11-methyltransferase: cobM.
(7) Cobalt-precorrin 5A => Cobalt-precorrin 5B. Cobalt-precorrin 5A + H2O <=> Cobalt-precorrin 5B + Acetaldehyde (R07772, EC 3.7.1.12). Catalysed by cobalt-precorrin 5A hydrolase: D1823_08535.
(8) Cobalt-precorrin 5B => Cobalt-precorrin 6. Reaction R07773. No gene is listed for this step.
(9) Cobalt-precorrin 6 => Cobalt-dihydro-precorrin 6. Cobalt-precorrin 6 + NADH + H+ <=> Cobalt-dihydro-precorrin 6 + NAD+ (R05812, EC 1.3.1.106). Catalysed by precorrin-6A/cobalt-precorrin-6A reductase: D1823_08525.
(10) Cobalt-dihydro-precorrin 6 => Cobalt-precorrin 7. Reaction R07774. No gene is listed for this step.
(11) Cobalt-precorrin 7 => Cobalt-precorrin 8. Reaction R07775. No gene is listed for this step.
(12) Cobalt-precorrin 8 <=> Cobyrinate (R05814, EC 5.4.99.60). Catalysed by precorrin-8X/cobalt-precorrin-8 methylmutase: D1823_08510.
(13) Cobyrinate => Cob(II)yrinate a,c diamide. Cobyrinate + 2 L-Glutamine + 2 ATP + 2 H2O <=> Cob(II)yrinate a,c diamide + 2 L-Glutamate + 2 ADP + 2 Orthophosphate (R05815, EC 6.3.5.11). Catalysed by cobyrinic acid a,c-diamide synthase: D1823_08545.

Further reactions
  Coproporphyrin III => Fe-coproporphyrin III. Fe-coproporphyrin III + 2 H+ <=> Coproporphyrin III + Fe2+ (R11329, EC 4.99.1.9). Catalysed by protoporphyrin/coproporphyrin ferrochelatase: D1823_13850.
  Glycine => 5-Aminolevulinate. Succinyl-CoA + Glycine <=> 5-Aminolevulinate + CoA + CO2 (R00830, EC 2.3.1.37). Catalysed by 5-aminolevulinate synthase: hemA (D1823_20190), hemA (D1823_09060), hemA (D1823_03610).
  Siroheme => 12,18-Didecarboxysiroheme. Siroheme <=> 12,18-Didecarboxysiroheme + 2 CO2 (R12000, EC 4.1.1.111). Catalysed by siroheme decarboxylase: D1823_20270, D1823_20275, D1823_20265.
  Cob(I)yrinate a,c diamide => Adenosyl cobyrinate a,c diamide. Cob(I)yrinate a,c diamide + ATP <=> Adenosyl cobyrinate a,c diamide + Triphosphate (R05220, EC 2.5.1.17). Catalysed by cob(I)alamin adenosyltransferase: D1823_10410; cob(I)alamin adenosyltransferase: cobO.
  Uroporphyrinogen I => Coproporphyrinogen I. Uroporphyrinogen I <=> Coproporphyrinogen I + 4 CO2 (R04972, EC 4.1.1.37). Catalysed by uroporphyrinogen decarboxylase: D1823_12750.
  Fe2+ => Fe3+. Oxygen + 4 Fe2+ + 4 H+ <=> 4 Fe3+ + 2 H2O (R00078, EC 1.16.3.1). Catalysed by bacterioferritin: bfr (D1823_00525), D1823_07860.
  Heme => Heme O. Heme + H2O + trans,trans-Farnesyl diphosphate <=> Heme O + Diphosphate (R07411, EC 2.5.1.141). Catalysed by heme o synthase: D1823_09605.
  Heme O => Heme A. Heme O + H2O + 2 Acceptor <=> Heme A + 2 Reduced acceptor (R07412, EC 1.17.99.9). Catalysed by heme a synthase: D1823_04515.
  Heme => Biliverdin-IX-delta + Fe2+. Heme + 3 Reduced acceptor + 3 Oxygen <=> Biliverdin-IX-delta + CO + Fe2+ + 3 Acceptor + 3 H2O (R11816, EC 1.14.99.58). Catalysed by heme oxygenase (biliverdin-IX-beta and delta-forming): D1823_17635.
  Heme => Biliverdin-IX-beta + Fe2+. Heme + 3 Reduced acceptor + 3 Oxygen <=> Biliverdin-IX-beta + CO + Fe2+ + 3 Acceptor + 3 H2O (R11817, EC 1.14.99.58). Catalysed by heme oxygenase (biliverdin-IX-beta and delta-forming): D1823_17635.
  Dihydro-heme d1 => Heme d1. Dihydro-heme d1 + Acceptor <=> Heme d1 + Reduced acceptor (R12698). Catalysed by dihydro-heme d1 dehydrogenase: D1823_20285.
  Cob(I)alamin => Cobamide coenzyme. ATP + Cob(I)alamin <=> Triphosphate + Cobamide coenzyme (R01492, EC 2.5.1.17). Catalysed by cob(I)alamin adenosyltransferase: D1823_10410; cob(I)alamin adenosyltransferase: cobO.
  Cobinamide => Adenosyl cobinamide. ATP + Cobinamide <=> Triphosphate + Adenosyl cobinamide (R07268, EC 2.5.1.17). Catalysed by cob(I)alamin adenosyltransferase: D1823_10410; cob(I)alamin adenosyltransferase: cobO.

The pathway described above: Porphyrin metabolism - Ruegeria sp. AD91A
KEGG pathway rua00860
Class: Metabolism > Metabolism of cofactors and vitamins

Porphyrins are a group of chemical compounds with the backbone ring structure consisting of four linked pyrrole units. Metal complexes of porphyrins, as well as those of corrinoids with the one-carbon shorter ring structure, play important biological roles. They include iron-containing heme, magnesium-containing chlorophyll, nickel-containing coenzyme F430 and cobalt-containing cobamide (such as vitamin B12 coenzyme) as shown in this map.

Modules complete in this genome
  Cobalamin biosynthesis, cobyrinate a,c-diamide => cobalamin (M00122)
